One subsystem of AGORA2 Streptococcus thermophilus JIM 8232, a genome-scale metabolic model of Streptococcus thermophilus JIM 8232, version 2.01: 9 reactions and 11 genes.

1. L-alanine dehydrogenase, EC 1.4.1.1
   L-alanine + H2O + NAD+ -> H+ + NADH + Ammonium + Pyruvate  (cytosol)
   Genes: 1051074.3.615.peg or 1051074.3.616.peg

2. Alanine Racemase, EC 5.1.1.1
   L-alanine <-> D-alanine  (cytosol)
   Genes: 1051074.3.1738.peg
   Rhea 20252; KEGG R00401; MetaNetX MNXR95693

3. D-alanine--D-alanine ligase (EC 6.3.2.4)
   2 D-alanine + ATP -> ADP + D-Alanyl-D-alanine + H+ + phosphate  (cytosol)
   MetaNetX MNXR614

4. N-Acetyl-L-Aspartate Amidohydrolase, EC 3.5.1.15
   N-acetyl-L-aspartate(2-) + H2O -> Acetate + L-aspartate  (cytosol)
   Genes: STH8232_RS08110
   MetaNetX MNXR101806

5. Argininosuccinate Synthase, EC 6.3.4.5
   L-aspartate + ATP + L-citrulline -> AMP + N(omega)-(L-Arginino)succinate + H+ + Diphosphate  (cytosol)
   Genes: 1051074.3.1825_23.peg
   Rhea 10935; KEGG R01954; MetaNetX MNXR95949

6. Argininosuccinate Lyase, EC 4.3.2.1
   N(omega)-(L-Arginino)succinate <-> L-arginine + Fumarate  (cytosol)
   Genes: 1051074.3.1824_26.peg or 1051074.3.42_25.peg
   Rhea 24023; KEGG R01086; MetaNetX MNXR95948

7. asparagine synthetase, EC 6.3.1.1
   L-aspartate + ATP + Ammonium -> AMP + L-asparagine + H+ + Diphosphate  (cytosol)
   Genes: 1051074.3.391.peg
   MetaNetX MNXR81756

8. L-Asparagine Amidohydrolase / Cyanoamino Acid Metabolism / Nitrogen Metabolism Ec:3.5.1.1 Ec:3.5.1.38
   L-asparagine + H2O -> L-aspartate + Ammonium  (cytosol)
   Genes: 1051074.3.1735_15.peg
   MetaNetX MNXR81754

9. Aspartate Transaminase, EC 2.6.1.1
   2-Oxoglutarate + L-aspartate <-> L-glutamate + Oxaloacetate  (cytosol)
   Genes: 1051074.3.1496.peg or 1051074.3.870.peg
   Rhea 21827; KEGG R00355; MetaNetX MNXR96079

Genes: 1051074.3.615.peg, 1051074.3.616.peg, 1051074.3.1738.peg, 1051074.3.1824_26.peg, 1051074.3.42_25.peg, 1051074.3.1825_23.peg, 1051074.3.391.peg, 1051074.3.1496.peg, 1051074.3.870.peg, STH8232_RS08110, 1051074.3.1735_15.peg

Subsystem: Alanine and aspartate metabolism